One subsystem of KBase model GCF_001648175.1, a genome-scale metabolic model of Halotalea alkalilenta: 12 reactions and 20 genes.
The model file names no subsystems; reactions are grouped by the subsystem or pathway that their identifiers have in BiGG, VMH, KEGG or MetaCyc, so a group may be only a fragment of its pathway.

reaction | equation | compartment | EC | gene rule | PMID
nitrite transport in via proton symport, reversible | H+ [extracellular space] + Nitrite [extracellular space] <-> H+ [cytosol] + Nitrite [cytosol] | several | - | A5892_RS08245 and A5892_RS02355 and A5892_RS14675 | -
Cadmium-translocating P-type ATPase | H2O [cytosol] + ATP [cytosol] + Cd2+ [cytosol] -> ADP [cytosol] + Phosphate [cytosol] + H+ [cytosol] + Cd2+ [extracellular space] | several | 3.6.3.3, 3.6.3.46, 3.A.3.-.- | A5892_RS04545 and A5892_RS18880 | -
FMNH2-dependent monooxygenase (sulfoacetate) | O2 + FMNH2 + Sulfoacetate -> H2O + Glyoxalate + FMN + H+ + Sulfite | cytosol | - | A5892_RS12040 and A5892_RS17915 and A5892_RS19060 | -
phosphate-transporting ATPase | H2O [cytosol] + ATP [cytosol] + Phosphate [extracellular space] <-> ADP [cytosol] + 2 Phosphate [cytosol] + H+ [cytosol] | several | 3.6.3.27, 3.A.1.7.-, 7.3.2.1 | A5892_RS17760 and A5892_RS17755 and A5892_RS17765 and A5892_RS17750 | -
zinc transport via ABC system | H2O [cytosol] + ATP [cytosol] + Zn2+ [extracellular space] -> ADP [cytosol] + Phosphate [cytosol] + Zn2+ [cytosol] + H+ [cytosol] | several | 3.A.1.15.-, 7.2.2.s | A5892_RS05000 and A5892_RS05005 | -
FMN-dependent monooxygenase (taurine) | O2 + Taurine + FMNH2 -> H2O + FMN + H+ + Sulfite + Aminoacetaldehyde | cytosol | 1.14.14.5 | A5892_RS12040 and A5892_RS17915 and A5892_RS19060 | -
sulfate-transporting ATPase | H2O [cytosol] + ATP [cytosol] + Sulfate [extracellular space] -> ADP [cytosol] + Phosphate [cytosol] + Sulfate [cytosol] + H+ [cytosol] | several | 3.6.3.25 | A5892_RS02050 or (A5892_RS14075 and A5892_RS14080 and A5892_RS14085 and A5892_RS14070 and A5892_RS17770) | -
ATP phosphohydrolase (ferric-ion-transporting) | H2O [cytosol] + ATP [cytosol] + fe3 [extracellular space] -> ADP [cytosol] + Phosphate [cytosol] + H+ [cytosol] + fe3 [cytosol] | several | 3.6.3.30, 7.2.2.e | - | -
Mercury (Hg+2) ABC transporter | H2O [cytosol] + ATP [cytosol] + Hg2+ [cytosol] -> ADP [cytosol] + Phosphate [cytosol] + H+ [cytosol] + Hg2+ [extracellular space] | several | - | A5892_RS04545 and A5892_RS18880 | -
FMNH2-dependent monooxygenase (ethanesulfonate) | O2 + FMNH2 + ethanesulfonate -> H2O + FMN + H+ + Acetaldehyde + Sulfite | cytosol | - | A5892_RS12040 and A5892_RS17915 and A5892_RS19060 | -
thiosulfate transport via ABC system | H2O [cytosol] + ATP [cytosol] + H2S2O3 [extracellular space] -> ADP [cytosol] + Phosphate [cytosol] + H+ [cytosol] + H2S2O3 [cytosol] | several | 3.6.3.25, 7.3.2.d | (A5892_RS17770 and A5892_RS14070) or A5892_RS14085 | -
FMNH2-dependent monooxygenase | O2 + FMNH2 + Isethionate -> H2O + FMN + H+ + Sulfite + Glycolaldehyde | cytosol | 1.14.14.5 | A5892_RS12040 and A5892_RS17915 and A5892_RS19060 | -

Subsystem: Inorganic Ion Transport and Metabolism